One subsystem of Path2Models BMID000000141502, a genome-scale metabolic model of Escherichia coli O139:H28 (strain E24377A / ETEC): 29 reactions and 83 genes.
The model assigns no subsystems; reactions are grouped by the KEGG pathway of their KEGG reaction, so a group may be only a fragment of its pathway. Arrows are two-way because the pipeline did not curate directions.

1. Succinate:CoA ligase (ADP-forming), EC 6.2.1.4, 6.2.1.5
   ADP + phosphate + succinyl-CoA(5-) ⇌ CoA + succinate(2-) + ATP  (intracellular)
   Genes: EcE24377A_0754 or EcE24377A_0755

2. Succinate:(acceptor) oxidoreductase, EC 1.3.5.1, 1.3.99.1
   H(+) + succinate(2-) + FAD ⇌ H(+) + FADH2 + fumarate(2-)  (intracellular)
   Genes: EcE24377A_0748 or EcE24377A_0749 or EcE24377A_0750 or EcE24377A_0751 or EcE24377A_4710 or EcE24377A_4711 or EcE24377A_4712 or EcE24377A_4713

3. (S)-malate hydro-lyase (fumarate-forming), EC 4.2.1.2
   H2O + fumarate(2-) ⇌ (S)-malate  (intracellular)
   Genes: EcE24377A_1818 or EcE24377A_1820 or EcE24377A_4676 or MetaCyc_GH7P_1804_MONOMER or MetaCyc_GH7P_1805_MONOMER or MetaCyc_GH7P_4657_MONOMER

4. (S)-malate:NAD+ oxidoreductase, EC 1.1.1.299, 1.1.1.37, 1.1.1.38
   H(+) + NADH(2-) + oxaloacetate ⇌ NAD(+) + (S)-malate  (intracellular)
   Genes: EcE24377A_3719 or MetaCyc_GH7P_3697_MONOMER

5. succinyl-CoA:malate CoA-transferase, EC 2.8.3.-
   succinyl-CoA(5-) + (S)-malate ⇌ (S)-malyl-CoA + succinate(2-)  (intracellular)
   Genes: EcE24377A_0754 or EcE24377A_0755

6. (3S)-3-carboxy-3-hydroxypropanoyl-CoA glyoxylate-lyase (acetyl-CoA-forming), EC 4.1.3.24
   acetyl-CoA(4-) + glyoxylate ⇌ (S)-malyl-CoA  (intracellular)

7. (S)-3-Hydroxybutanoyl-CoA:NAD+ oxidoreductase, EC 1.1.1.157, 1.1.1.211, 1.1.1.35
   H(+) + NADH(2-) + acetoacetyl-CoA(4-) ⇌ (S)-3-hydroxybutanoyl-CoA(4-) + NAD(+)  (intracellular)
   Genes: EcE24377A_2637 or EcE24377A_4365 or EcE24377A_1580 or EcE24377A_1667

8. (S)-3-Hydroxybutanoyl-CoA hydro-lyase, EC 4.2.1.-, 4.2.1.116, 4.2.1.17, 4.2.1.55
   H2O + crotonoyl-CoA(4-) ⇌ (S)-3-hydroxybutanoyl-CoA(4-)  (intracellular)
   Genes: EcE24377A_1578 or EcE24377A_2637 or EcE24377A_4365 or MetaCyc_GH7P_1560_MONOMER or MetaCyc_GH7P_1566_MONOMER or MetaCyc_GH7P_4751_MONOMER

9. 5-methyltetrahydrofolate:NAD+ oxidoreductase, EC 1.5.1.20
   H(+) + NADH(2-) + (6R)-5,10-methylenetetrahydrofolate ⇌ 5-methyltetrahydrofolate(2-) + NAD(+)  (intracellular)
   Genes: EcE24377A_4481 or MetaCyc_GH7P_4460_MONOMER

10. isocitrate hydro-lyase (cis-aconitate-forming), EC 4.2.1.3
   H2O + cis-aconitate(3-) ⇌ isocitrate(3-)  (intracellular)
   Genes: EcE24377A_0120 or EcE24377A_0798 or EcE24377A_1478

11. Isocitrate:NADP+ oxidoreductase (decarboxylating), EC 1.1.1.42
   CO(2) + 2-oxoglutarate + NADPH ⇌ NADP(+) + isocitrate(3-)  (intracellular)
   Genes: EcE24377A_1299

12. 3-hydroxypropionate:NADP+ oxidoreductase, EC 1.1.1.-, 1.1.1.298
   H(+) + 3-oxopropanoate + NADPH ⇌ NADP(+) + 3-hydroxypropanoate  (intracellular)
   Genes: EcE24377A_1748 or EcE24377A_1126 or MetaCyc_GH7P_1117_MONOMER

13. 5,10-methylenetetrahydrofolate:NADP+ oxidoreductase, EC 1.5.1.5
   (6R)-5,10-methylenetetrahydrofolate + NADP(+) ⇌ (6R)-5,10-methenyltetrahydrofolate + NADPH  (intracellular)
   Genes: EcE24377A_0570 or MetaCyc_GH7P_565_MONOMER

14. 5,10-Methenyltetrahydrofolate 5-hydrolase (decyclizing), EC 3.5.4.9, 6.3.4.3
   H2O + (6R)-5,10-methenyltetrahydrofolate ⇌ H(+) + 10-formyltetrahydrofolate(2-)  (intracellular)
   Genes: EcE24377A_0570 or MetaCyc_GH7P_565_MONOMER

15. Formate:tetrahydrofolate ligase (ADP-forming), EC 3.5.4.9, 6.3.4.3
   ATP + formate + (6S)-5,6,7,8-tetrahydrofolate ⇌ 10-formyltetrahydrofolate(2-) + ADP + phosphate  (intracellular)
   Genes: EcE24377A_2079 or EcE24377A_2783 or EcE24377A_4550

16. formate:NADP+ oxidoreductase, EC 1.2.1.2, 1.2.1.43
   formate + NADP(+) ⇌ CO(2) + NADPH  (intracellular)
   Genes: EcE24377A_1655 or EcE24377A_1657 or EcE24377A_1658 or EcE24377A_4421 or EcE24377A_4422 or EcE24377A_4635

17. phosphate:oxaloacetate carboxy-lyase (adding phosphate;phosphoenolpyruvate-forming), EC 4.1.1.31
   H(+) + oxaloacetate + phosphate ⇌ CO(2) + H2O + phosphoenolpyruvate  (intracellular)
   Genes: EcE24377A_4495 or EcE24377A_3877

18. pyruvate:ferredoxin 2-oxidoreductase (CoA-acetylating), EC 1.2.7.-, 1.2.7.1
   H(+) + CO(2) + reduced ferredoxin + acetyl-CoA(4-) ⇌ CoA + oxidized ferredoxin + pyruvate  (intracellular)
   Genes: EcE24377A_0116 or EcE24377A_0117 or EcE24377A_0118 or EcE24377A_0894 or EcE24377A_1000 or EcE24377A_3588 or EcE24377A_4490 or EcE24377A_1561

19. 2-oxoglutarate:ferredoxin oxidoreductase (decarboxylating), EC 1.2.7.3
   2 H(+) + CO(2) + 2 reduced ferredoxin + succinyl-CoA(5-) ⇌ CoA + 2 oxidized ferredoxin + 2-oxoglutarate  (intracellular)
   Genes: EcE24377A_0118 or EcE24377A_0752 or EcE24377A_0753

20. ATP:pyruvate,water phosphotransferase, EC 2.7.9.2
   H2O + pyruvate + ATP ⇌ 2 H(+) + AMP + phosphoenolpyruvate + phosphate  (intracellular)
   Genes: EcE24377A_1919 or EcE24377A_1892 or EcE24377A_2084 or MetaCyc_GH7P_1904_MONOMER

21. citrate hydro-lyase (cis-aconitate-forming), EC 4.2.1.3, 4.2.1.4
   H2O + cis-aconitate(3-) ⇌ citrate  (intracellular)
   Genes: EcE24377A_0120 or EcE24377A_0798 or EcE24377A_1478 or MetaCyc_GH7P_119_MONOMER or MetaCyc_GH7P_1466_MONOMER

22. acetyl-CoA:oxaloacetate C-acetyltransferase [(pro-S)-carboxymethyl-forming, ADP-phosphorylating], EC 2.3.3.8, 4.1.3.6
   CoA + citrate + ATP ⇌ acetyl-CoA(4-) + oxaloacetate + ADP + phosphate  (intracellular)
   Genes: EcE24377A_0747 or EcE24377A_0637 or EcE24377A_0638 or EcE24377A_0639

23. Acetate:CoA ligase (AMP-forming), EC 6.2.1.1
   diphosphate(3-) + AMP + acetyl-CoA(4-) ⇌ CoA + acetate + ATP  (intracellular)
   Genes: EcE24377A_4625 or MetaCyc_GH7P_4606_MONOMER

24. ATP:acetate phosphotransferase, EC 2.7.2.1, 2.7.2.15
   acetyl phosphate(2-) + ADP ⇌ acetate + ATP  (intracellular)
   Genes: EcE24377A_2590 or MetaCyc_GH7P_2571_MONOMER

25. Acetyl-CoA:acetyl-CoA C-acetyltransferase, EC 2.3.1.16, 2.3.1.9
   CoA + acetoacetyl-CoA(4-) ⇌ 2 acetyl-CoA(4-)  (intracellular)
   Genes: EcE24377A_1668 or EcE24377A_3166

26. acetyl-CoA:phosphate acetyltransferase, EC 2.3.1.8
   CoA + acetyl phosphate(2-) ⇌ acetyl-CoA(4-) + phosphate  (intracellular)
   Genes: EcE24377A_2591 or EcE24377A_2735 or MetaCyc_GH7P_2572_MONOMER or MetaCyc_GH7P_2716_MONOMER

27. Acetyl-CoA:carbon-dioxide ligase (ADP-forming), EC 6.4.1.2
   H(+) + malonyl-CoA(5-) + ADP + phosphate ⇌ acetyl-CoA(4-) + ATP + bicarbonate  (intracellular)
   Genes: EcE24377A_0189 or EcE24377A_2610 or EcE24377A_3739 or EcE24377A_3740

28. (R)-Methylmalonyl-CoA CoA-carbonylmutase, EC 5.4.99.2
   succinyl-CoA(5-) ⇌ (R)-methylmalonyl-CoA(5-)  (intracellular)
   Genes: EcE24377A_3244

29. 3-Hydroxypropionyl-CoA hydro-lyase, EC 4.2.1.116, 4.2.1.17
   H2O + acryloyl-CoA(4-) ⇌ 3-hydroxypropanoyl-CoA(4-)  (intracellular)
   Genes: EcE24377A_1578 or EcE24377A_2637 or EcE24377A_4365

Genes: EcE24377A_4625, MetaCyc_GH7P_4606_MONOMER, EcE24377A_0754, EcE24377A_0755, EcE24377A_1818, EcE24377A_1820, EcE24377A_4676, MetaCyc_GH7P_1804_MONOMER, MetaCyc_GH7P_1805_MONOMER, MetaCyc_GH7P_4657_MONOMER, EcE24377A_0120, EcE24377A_0798, EcE24377A_1478, MetaCyc_GH7P_119_MONOMER, MetaCyc_GH7P_1466_MONOMER, EcE24377A_3719, MetaCyc_GH7P_3697_MONOMER, EcE24377A_2637, EcE24377A_4365, EcE24377A_1580, EcE24377A_1667, EcE24377A_1578, MetaCyc_GH7P_1560_MONOMER, MetaCyc_GH7P_1566_MONOMER, MetaCyc_GH7P_4751_MONOMER, EcE24377A_1668, EcE24377A_3166, EcE24377A_1748, EcE24377A_1126, MetaCyc_GH7P_1117_MONOMER, EcE24377A_3244, EcE24377A_2591, EcE24377A_2735, MetaCyc_GH7P_2572_MONOMER, MetaCyc_GH7P_2716_MONOMER, EcE24377A_2590, MetaCyc_GH7P_2571_MONOMER, EcE24377A_1299, EcE24377A_4495, EcE24377A_3877, EcE24377A_1919, EcE24377A_1892, EcE24377A_2084, MetaCyc_GH7P_1904_MONOMER, EcE24377A_0189, EcE24377A_2610, EcE24377A_3739, EcE24377A_3740, EcE24377A_0748, EcE24377A_0749, EcE24377A_0750, EcE24377A_0751, EcE24377A_4710, EcE24377A_4711, EcE24377A_4712, EcE24377A_4713, EcE24377A_4481, MetaCyc_GH7P_4460_MONOMER, EcE24377A_0570, MetaCyc_GH7P_565_MONOMER, EcE24377A_2079, EcE24377A_2783, EcE24377A_4550, EcE24377A_0116, EcE24377A_0117, EcE24377A_0118, EcE24377A_0894, EcE24377A_1000, EcE24377A_3588, EcE24377A_4490, EcE24377A_1561, EcE24377A_0747, EcE24377A_0637, EcE24377A_0638, EcE24377A_0639, EcE24377A_0752, EcE24377A_0753, EcE24377A_1655, EcE24377A_1657, EcE24377A_1658, EcE24377A_4421, EcE24377A_4422, EcE24377A_4635

Subsystem: Carbon fixation pathways in prokaryotes